SRR9206137.asm1 (Gibbons-Lab/2021_microbiome_course_data): Transport, extracellular
Organism: an organism or community that the file does not name
43 reactions and 30 genes.
The model file names no subsystems; reactions are grouped by the subsystem or pathway that their identifiers have in BiGG, VMH, KEGG or MetaCyc, so a group may be only a fragment of its pathway.

- L Arabinitol [extracellular space] <-> L Arabinitol [cytosol]. L arabinitol transport via passive diffusion, no gene assigned.
- Acetaldehyde [extracellular space] <-> Acetaldehyde [cytosol]. Acetaldehyde reversible transport, spontaneous (no gene).
- L-Alanine [extracellular space] + H+ [extracellular space] -> L-Alanine [cytosol] + H+ [cytosol]. L alanine reversible transport via proton symport, encoded by k141_97_6.
- L-Alanine [extracellular space] + Sodium [extracellular space] -> L-Alanine [cytosol] + Sodium [cytosol]. Alanine-Sodium symporter, encoded by k141_62_51 or k141_97_6.
- L-Asparagine [extracellular space] + Sodium [extracellular space] -> L-Asparagine [cytosol] + Sodium [cytosol]. L-asparagine transport in via sodium symport, encoded by k141_62_51.
- Benzoate [extracellular space] <-> Benzoate [cytosol]. Benzoate transport (diffusion), spontaneous (no gene).
- ATP [cytosol] + 2 Calcium [cytosol] + H2O [cytosol] -> ADP [cytosol] + 2 Calcium [extracellular space] + H+ [extracellular space] + Phosphate [cytosol]. CAATPS, encoded by k141_117_24.
- CO2 [extracellular space] <-> CO2 [cytosol]. CO2 transporter via diffusion, spontaneous (no gene).
- ATP [cytosol] + Deoxyribose [extracellular space] + H2O [cytosol] -> ADP [cytosol] + Deoxyribose [cytosol] + H+ [cytosol] + Phosphate [cytosol]. Deoxyribose transport via ABC system, encoded by k141_134_27.
- H+ [extracellular space] + D-Lactate [extracellular space] -> H+ [cytosol] + D-Lactate [cytosol]. D lactate transport via proton symport, encoded by k141_65_105.
- Fe2+ [extracellular space] -> Fe2+ [cytosol]. Iron  II  transport, encoded by k141_10_20 or k141_119_11 or k141_156_12 or k141_7_101.
- Glycolaldehyde [extracellular space] <-> Glycolaldehyde [cytosol]. Glycoaldehydye reversible transport, no gene assigned.
- D-Glucose [extracellular space] + H+ [extracellular space] -> D-Glucose [cytosol] + H+ [cytosol]. D-glucose transport in via proton symport, encoded by k141_18_19 or k141_62_103.
- D-Glyceraldehyde [extracellular space] <-> D-Glyceraldehyde [cytosol]. Glyceraldehyde facilitated diffusion, encoded by k141_10_93.
- Glycolate [extracellular space] <-> Glycolate [cytosol]. Glycolate transport via diffusion, no gene assigned.
- Glycolate [extracellular space] + H+ [extracellular space] -> Glycolate [cytosol] + H+ [cytosol]. Glycolate transport via proton symport, reversible, encoded by k141_65_105.
- Glycerol [cytosol] <-> Glycerol [extracellular space]. Glycerol transport via channel, encoded by k141_10_93 or k141_56_54.
- Glycine [extracellular space] + H+ [extracellular space] -> Glycine [cytosol] + H+ [cytosol]. Glycine reversible transport via proton symport, encoded by k141_97_6.
- Glycine [extracellular space] + Sodium [extracellular space] -> Glycine [cytosol] + Sodium [cytosol]. Glycine transport via sodium symport, encoded by k141_62_51.
- Guanine [extracellular space] <-> Guanine [cytosol]. Guanine transport, encoded by k141_14_36.
- H2O [extracellular space] <-> H2O [cytosol]. H2O transport via diffusion, encoded by k141_10_93 or k141_18_19 or k141_29_101 or k141_56_54 (can also be spontaneous).
- H+ [extracellular space] + Potassium [extracellular space] -> H+ [cytosol] + Potassium [cytosol]. Potassium reversible transport  via proton symport, encoded by k141_12_15 or (k141_12_15 and k141_30_77).
- H+ [extracellular space] + Lactose [extracellular space] -> H+ [cytosol] + Lactose [cytosol]. Lactose transport via proton symport, no gene assigned.
- H+ [extracellular space] + L-Lactate [extracellular space] -> H+ [cytosol] + L-Lactate [cytosol]. L lactate reversible transport via proton symport, encoded by k141_65_105.
- Sodium [extracellular space] -> Sodium [cytosol]. Sodium transport (uniport), encoded by k141_18_19 or k141_18_8.
- H+ [extracellular space] + Sodium [cytosol] -> H+ [cytosol] + Sodium [extracellular space]. Sodium proton antiporter  HNA is 11, encoded by k141_154_7 or k141_55_15 or k141_92_42.
- Ammonium [extracellular space] <-> Ammonium [cytosol]. Ammonia reversible transport, encoded by k141_30_70.
- Nitric oxide [extracellular space] <-> Nitric oxide [cytosol]. NO transport (diffusion), no gene assigned.
- Octadecenoate (n-C18:1) [extracellular space] <-> Octadecenoate (n-C18:1) [cytosol]. Octadecenoate  n C181  transport in via uniport, no gene assigned.
- Phenylacetaldehyde [cytosol] <-> Phenylacetaldehyde [extracellular space]. Phenylacetaldehyde transport  extracellular, no gene assigned.
- Protoheme [extracellular space] <-> Protoheme [cytosol]. Heme transport, no gene assigned.
- H+ [extracellular space] + Phosphate [extracellular space] -> H+ [cytosol] + Phosphate [cytosol]. Phosphate reversible transport via symport, encoded by k141_12_45.
- H+ [extracellular space] + (R)-Pantothenate [extracellular space] -> H+ [cytosol] + (R)-Pantothenate [cytosol]. Pantothenate reversible transport via proton symport, encoded by k141_32_10.
- H+ [extracellular space] + L-Proline [extracellular space] -> H+ [cytosol] + L-Proline [cytosol]. L proline reversible transport via proton symport, encoded by k141_49_14.
- Sodium [extracellular space] + L-Proline [extracellular space] -> Sodium [cytosol] + L-Proline [cytosol]. Na+/Proline-L symporter, encoded by k141_18_8.
- Ornithine [cytosol] + Putrescine [extracellular space] <-> Ornithine [extracellular space] + Putrescine [cytosol]. Putrescine/ornithine antiporter, no gene assigned.
- Pyridoxine [extracellular space] <-> Pyridoxine [cytosol]. Pyridoxine transport via diffusion, no gene assigned.
- H+ [extracellular space] + Spermidine [cytosol] -> H+ [cytosol] + Spermidine [extracellular space]. Spermidine transport in via proton antiport, no gene assigned.
- H+ [extracellular space] + Succinate [extracellular space] -> H+ [cytosol] + Succinate [cytosol]. Succinate transport via proton symport, encoded by k141_100_88.
- Thymine [extracellular space] <-> Thymine [cytosol]. Thymine reversible transport via facilated diffusion, encoded by k141_14_36.
- Uracil [extracellular space] <-> Uracil [cytosol]. Uracil transport via facilated diffusion, encoded by k141_14_36 or k141_26_76.
- Urea [extracellular space] <-> Urea [cytosol]. Urea transport via facilitate diffusion, encoded by k141_10_93 or k141_143_94 or k141_18_19 or k141_18_8.
- D-Xylose [extracellular space] <-> D-Xylose [cytosol]. D xylose reversible transport, encoded by k141_105_95 or k141_148_84.

Genes: k141_97_6, k141_62_51, k141_117_24, k141_134_27, k141_65_105, k141_10_20, k141_119_11, k141_156_12, k141_7_101, k141_18_19, k141_62_103, k141_10_93, k141_56_54, k141_14_36, k141_29_101, k141_12_15, k141_30_77, k141_18_8, k141_154_7, k141_55_15, k141_92_42, k141_30_70, k141_12_45, k141_32_10, k141_49_14, k141_100_88, k141_26_76, k141_143_94, k141_105_95, k141_148_84